bin_018 (David-Lee86/min-com-choc): catechol degradation to 2-hydroxypentadienoate II
Organism: an organism or community that the file does not name
4 reactions and 1 gene.

1. Catechol:oxygen 2,3-oxidoreductase(decyclizing) (CATECHOL-23-DIOXYGENASE-RXN)
   catechol + dioxygen => (2Z,4E)-2-hydroxy-6-oxohexa-2,4-dienoate + H+  (cytosol)
   Genes: bin_018_contig148_11651_12460_-

2. 2-Hydroxymuconate semialdehyde:NAD+ 6-oxidoreductase (RXN-8527)
   (2Z,4E)-2-hydroxy-6-oxohexa-2,4-dienoate + H2O + NAD+ => (2Z,4E)-2-hydroxyhexa-2,4-dienedioate + NADH + 2 H+  (cytosol)

3. RXN-13120 (RXN-8529)
   (2Z,4E)-2-hydroxyhexa-2,4-dienedioate <=> (3E)-2-oxohex-3-enedioate  (cytosol)

4. (2Z)-5-oxohex-2-enedioate carboxy-lyase (2-oxopent-4-enoate-forming) (4.1.1.77-RXN)
   (3E)-2-oxohex-3-enedioate + H+ => (2Z)-2-hydroxypenta-2,4-dienoate + CO2  (cytosol)